Path2Models BMID000000142257: Ether lipid metabolism
Organism: Alteromonas macleodii AltDE1
4 reactions and 1 gene.
The model assigns no subsystems; reactions are grouped by the KEGG pathway of their KEGG reaction, so a group may be only a fragment of its pathway. Arrows are two-way because the pipeline did not curate directions.

- 1-alkyl-sn-glycero-3-phosphocholine + fatty acid anion <=> 2-acyl-1-alkyl-sn-glycero-3-phosphocholine + H2O in the intracellular. Plasmanylcholine 2-acylhydrolase (EC 3.1.1.4), encoded by amad1_13690. KEGG R07387.
- 1-alkyl-sn-glycero-3-phosphocholine + acyl-CoA <=> CoA + 2-acyl-1-alkyl-sn-glycero-3-phosphocholine in the intracellular. Acyl-CoA:1-alkyl-sn-glycero-3-phosphocholine O-acyltransferase (EC 2.3.1.23, 2.3.1.63), encoded by amad1_13690. KEGG R03438.
- 1-(alk-1-enyl)-sn-glycero-3-phosphoethanolamine + fatty acid anion <=> 1-(alk-1-enyl)-2-acyl-sn-glycero-3-phosphoethanolamine + H2O in the intracellular. Plasmenylethanolamine 2-acylhydrolase (EC 3.1.1.4), encoded by amad1_13690. KEGG R07379.
- CoA + 1-(alk-1-enyl)-2-acyl-sn-glycero-3-phosphoethanolamine <=> acyl-CoA + 1-(alk-1-enyl)-sn-glycero-3-phosphoethanolamine in the intracellular. Acyl-CoA:1-alkenylglycerophosphoethanolamine O-acyltransferase (EC 2.3.1.121), encoded by amad1_13690. KEGG R04413.